Glycine, serine, alanine, and threonine metabolism in Veillonella sp HPA0037
Subsystem of AGORA2 Veillonella sp HPA0037, a genome-scale metabolic model of Veillonella sp HPA0037, version 2.01. It holds 10 reactions and 10 genes.

1. aspartate kinase, irreversible (ASPKi)
   L-aspartate + ATP → 4-Phospho-L-aspartate + ADP  (cytosol)
   Genes: HMPREF1477_RS02660

2. aspartate-semialdehyde dehydrogenase (ASAD), EC 1.2.1.11
   L-Aspartate 4-semialdehyde + NADP+ + phosphate ⇌ 4-Phospho-L-aspartate + H+ + NADPH  (cytosol)
   Genes: HMPREF1477_RS01655
   MetaNetX MNXR832

3. glycine-cleavage complex (GCCc), EC 1.8.1.4
   Dihydrolipolprotein + NAD+ → H+ + Lipoylprotein + NADH  (cytosol)
   Genes: HMPREF1477_RS03995
   MetaNetX MNXR2572

4. Glycine Hydroxymethyltransferase, Reversible (GHMT2r), EC 2.1.2.1
   L-serine + 5,6,7,8-Tetrahydrofolate ⇌ Glycine + H2O + 5,10-Methylenetetrahydrofolate  (cytosol)
   Genes: HMPREF1477_RS02485
   Rhea 15484; KEGG R00945; MetaNetX MNXR100142

5. homoserine dehydrogenase (NADH) (HSDx), EC 1.1.1.3
   L-homoserine + NAD+ ⇌ L-Aspartate 4-semialdehyde + H+ + NADH  (cytosol)
   Genes: HMPREF1477_RS01505
   MetaNetX MNXR3044

6. homoserine dehydrogenase (NADPH) (HSDy), EC 1.1.1.3
   L-homoserine + NADP+ ⇌ L-Aspartate 4-semialdehyde + H+ + NADPH  (cytosol)
   Genes: HMPREF1477_RS01505
   MetaNetX MNXR3045

7. homoserine kinase (HSK), EC 2.7.1.39
   ATP + L-homoserine → ADP + H+ + O-phosphonato-L-homoserine(2-)  (cytosol)
   Genes: HMPREF1477_RS01510
   Rhea 13988; KEGG R01771; MetaNetX MNXR100737

8. Threonine Synthase (THRS), EC 4.2.3.1
   H2O + O-phosphonato-L-homoserine(2-) → phosphate + L-threonine  (cytosol)
   Genes: HMPREF1477_RS03475
   KEGG R01466; MetaNetX MNXR104846

9. L-Threonine Deaminase (THRD_L), EC 4.3.1.19
   L-threonine → 2-Oxobutanoate + Ammonium  (cytosol)
   Genes: HMPREF1477_RS08410
   KEGG R00996; MetaNetX MNXR104714

10. 3-Phospho-D-glycerateNAD+ 2-oxidoreductase (PGCDr), EC 1.1.1.95
   3-Phospho-D-glycerate + NAD+ ⇌ 3-phosphonatooxypyruvate(3-) + H+ + NADH  (cytosol)
   Genes: HMPREF1477_RS05465 or HMPREF1477_RS03455
   MetaNetX MNXR4184

Genes: HMPREF1477_RS01655, HMPREF1477_RS02660, HMPREF1477_RS03995, HMPREF1477_RS02485, HMPREF1477_RS01505, HMPREF1477_RS01510, HMPREF1477_RS05465, HMPREF1477_RS03455, HMPREF1477_RS08410, HMPREF1477_RS03475